CoA synthesis in Acinetobacter baumannii AB TG2018
Subsystem of AGORA2 Acinetobacter baumannii AB TG2018, a genome-scale metabolic model of Acinetobacter baumannii AB TG2018, version 2.01. It holds 11 reactions and 8 genes.

- apoprotein + Coenzyme A → acyl carrier protein + proton + adenosine 3,5-bismonophosphate(4-) in the cytosol. acyl-carrier protein synthase (EC 2.7.8.7), no gene assigned.
- 3-methyl-2-oxobutanoate + Water + 5,10-Methylenetetrahydrofolate → 2-Dehydropantoate + 5,6,7,8-Tetrahydrofolate in the cytosol. 3-methyl-2-oxobutanoate hydroxymethyltransferase (EC 2.1.2.11), encoded by 1221274.3.1023.peg.
- 2-Dehydropantoate + proton + Nicotinamide adenine dinucleotide phosphate - reduced ⇌ Nicotinamide adenine dinucleotide phosphate + (R)-Pantoate in the cytosol. 2 dehydropantoate 2 reductase (EC 1.1.1.169), encoded by B771_RS0105540.
- beta-alanine + ATP + (R)-Pantoate → AMP + proton + (R)-Pantothenate + Diphosphate in the cytosol. pantothenate synthase (EC 6.3.2.1), encoded by 1221274.3.1022.peg.
- ATP + (R)-Pantothenate → D-4-Phosphopantothenate + ADP + proton in the cytosol. Pantothenate Kinase (EC 2.7.1.33), encoded by 1221274.3.2935_9.peg.
- D-4-Phosphopantothenate + ATP + L-cysteine → N-((R)-4-Phosphopantothenoyl)-L-cysteine + AMP + proton + Diphosphate in the cytosol. Phosphopantothenate-Cysteine Ligase (EC 6.3.2.-, 6.3.2.5), encoded by B771_RS0111770.
- N-((R)-4-Phosphopantothenoyl)-L-cysteine + proton → Carbon dioxide + Pantetheine 4-phosphate in the cytosol. Phosphopantothenoylcysteine Decarboxylase (EC 4.1.1.36), encoded by 1221274.3.2252.peg.
- ATP + proton + Pantetheine 4-phosphate → Dephospho-CoA + Diphosphate in the cytosol. Phosphopantetheine Adenylyltransferase (Ec 2.7.7.3), encoded by 1221274.3.2811_15.peg.
- ATP + Dephospho-CoA → ADP + Coenzyme A + proton in the cytosol. Dephospho Coenzyme A Kinase (EC 2.7.1.24), encoded by 1221274.3.668_12.peg.
- ATP + pantetheine ⇌ ADP + proton + Pantetheine 4-phosphate in the cytosol. ATP:Pantothenate 4-Phosphotransferase (EC 2.7.1.33), encoded by 1221274.3.2935_9.peg.
- D-4-Phosphopantothenate + CTP + L-cysteine → N-((R)-4-Phosphopantothenoyl)-L-cysteine + CMP + proton + Diphosphate in the cytosol. (R)-4-Phosphopantothenate:L-Cysteine Ligase Ec:6.3.2.5, encoded by 1221274.3.2252.peg.

Genes: 1221274.3.668_12.peg, B771_RS0105540, 1221274.3.1023.peg, 1221274.3.1022.peg, 1221274.3.2935_9.peg, 1221274.3.2252.peg, B771_RS0111770, 1221274.3.2811_15.peg